Propanoate metabolism in Pseudomonas aeruginosa PAO1
Subsystem of modelPOA_new (euba/BacArena), a genome-scale metabolic model of Pseudomonas aeruginosa PAO1. It holds 6 reactions and 4 genes.

1. 4-Carboxymethylbut-3-en-4-olide enol-lactonohydrolase (RR01726)
   H2O + 2-Oxo-2,3-dihydrofuran-5-acetate <=> 3-Oxoadipate + H+
   Genes: pcaD

2. Quinate:NAD+ 5-oxidoreductase (IR01049)
   Quinate + NAD+ => H+ + NADH + 3-Dehydroquinate

3. trans,cis-tetradec-2,7-dienoyl-acp 2-reductase (IR09696)
   trans,cis-tetradec-2,7-dienoyl-acp + NADH + H+ => NAD+ + cis-7-tetradecenoyl-acp
   Genes: fabI

4. trans,cis-octadec-2,11-dienoyl-acp 2-reductase (IR09704)
   NADH + trans,cis-octadec-2,11-dienoyl-acp + H+ => NAD+ + cis-11-octadecenoyl-acp
   Genes: fabI

5. Sedoheptulose 1,7-bisphosphate D-glyceraldehyde-3-phosphate-lyase (R) (IR05396)
   D-Erythrose 4-phosphate + 4 H+ + Dihydroxyacetone phosphate => Sedoheptulose 1,7-bisphosphate
   Genes: fda

6. Selenocystathionine Lysteine-lyase (deaminating) (IR04162)
   H2O + Selenocystathionine => 2-Oxobutanoate + NH4+ + Selenocysteine
   Genes: PA0400